Threonine Biosynthesis (PW411225)

Organism: Selenomonas ruminantium AC2024
Category: Metabolic
Propagated by homology from PW000817

Summary
The biosynthesis of threonine starts with oxalacetic acid interacting with an L-glutamic acid through an aspartate aminotransferase resulting in a oxoglutaric acid and an L-aspartic acid. The latter compound is then phosphorylated by an ATP driven Aspartate kinase resulting in an a release of an ADP and an L-aspartyl-4-phosphate. L-aspartyl-4-phosphate then interacts with a hydrogen ion through an NADPH driven aspartate semialdehyde dehydrogenase resulting in the release of a phosphate, an NADP and a L-aspartate-semialdehyde. The latter compound interacts with a hydrogen ion through a NADPH driven aspartate kinase / homoserine dehydrogenase resulting in the release of an NADP and a L-homoserine. L-homoserine is phosphorylated through an ATP driven homoserine kinase resulting in the release of an ADP, a hydrogen ion and a O-phosphohomoserine. O-phosphohomoserine then interacts with a water molecule and threonine synthase resulting in the release of a phosphate and an L-threonine.